One subsystem of AGORA2 Pseudomonas stutzeri DSM 10701, a genome-scale metabolic model of Pseudomonas stutzeri DSM 10701, version 2.01: 18 reactions and 3 genes.
Reactions are grouped by the subsystem they have in other AGORA2 strains.

reaction | equation | compartment | EC | gene rule | PMID
Hydrolysis of L-alanyl-L-aspartate | L-alanyl-L-aspartate + Water ⇌ L-alanine + L-aspartate | cytoplasm | 3.4.11.23 | PSJM300_RS14075 or PSJM300_RS05710 or PSJM300_RS12415 | -
Hydrolysis of L-alanyl-L-glutamine | L-alanyl-L-glutamine + Water ⇌ L-alanine + L-glutamine | cytoplasm | 3.4.11.23 | PSJM300_RS14075 or PSJM300_RS05710 or PSJM300_RS12415 | -
Hydrolysis of L-alanyl-L-glutamate | L-alanyl-L-glutamate + Water ⇌ L-alanine + L-glutamate | cytoplasm | 3.4.11.23 | PSJM300_RS14075 or PSJM300_RS05710 or PSJM300_RS12415 | -
Hydrolysis of L-alanylglycine | L-alanylglycine + Water ⇌ L-alanine + Glycine | cytoplasm | 3.4.11.23 | PSJM300_RS14075 or PSJM300_RS05710 or PSJM300_RS12415 | -
Hydrolysis of L-alanyl-L-histidine | L-alanyl-L-histidine + Water ⇌ L-alanine + L-histidine | cytoplasm | 3.4.11.23 | PSJM300_RS14075 or PSJM300_RS05710 or PSJM300_RS12415 | -
Hydrolysis of L-alanyl-L-leucine | L-alanyl-L-leucine + Water ⇌ L-alanine + L-leucine | cytoplasm | 3.4.11.23 | PSJM300_RS14075 or PSJM300_RS05710 or PSJM300_RS12415 | -
Hydrolysis of L-alanyl-L-threonine | L-alanyl-L-threonine + Water ⇌ L-alanine + L-threonine | cytoplasm | 3.4.11.23 | PSJM300_RS14075 or PSJM300_RS05710 or PSJM300_RS12415 | -
Hydrolysis of L-methionyl-L-alanine | Water + L-methionyl-L-alanine ⇌ L-alanine + L-methionine | cytoplasm | 3.4.11.23 | PSJM300_RS14075 or PSJM300_RS05710 or PSJM300_RS12415 | -
Hydrolysis of Glycyl-L-methionine | Glycyl-L-methionine + Water ⇌ Glycine + L-methionine | cytoplasm | 3.4.11.23 | PSJM300_RS14075 or PSJM300_RS05710 or PSJM300_RS12415 | -
Hydrolysis of Glycyl-L-asparagine | Glycyl-L-asparagine + Water ⇌ L-asparagine + Glycine | cytoplasm | 3.4.11.23 | PSJM300_RS14075 or PSJM300_RS05710 or PSJM300_RS12415 | -
Hydrolysis of Glycyl-L-aspartate | Glycyl-L-aspartate + Water ⇌ L-aspartate + Glycine | cytoplasm | 3.4.11.23 | PSJM300_RS14075 or PSJM300_RS05710 or PSJM300_RS12415 | -
Hydrolysis of Glycyl-L-glutamine | Glycyl-L-glutamine + Water ⇌ L-glutamine + Glycine | cytoplasm | 3.4.11.23 | PSJM300_RS14075 or PSJM300_RS05710 or PSJM300_RS12415 | -
Hydrolysis of Glycyl-L-glutamate | Glycyl-L-glutamate + Water ⇌ L-glutamate + Glycine | cytoplasm | 3.4.11.23 | PSJM300_RS14075 or PSJM300_RS05710 or PSJM300_RS12415 | -
Hydrolysis of Glycylleucine | Glycylleucine + Water ⇌ Glycine + L-leucine | cytoplasm | 3.4.11.2 | PSJM300_RS14075 or PSJM300_RS05710 or PSJM300_RS12415 | -
Hydrolysis of Glycylphenylalanine | Glycylphenylalanine + Water ⇌ Glycine + L-phenylalanine | cytoplasm | 3.4.11.2 | PSJM300_RS14075 or PSJM300_RS05710 or PSJM300_RS12415 | -
Hydrolysis of Prolylglycine | Glycylproline + Water ⇌ Glycine + L-proline | cytoplasm | 3.4.13.18 | PSJM300_RS14075 or PSJM300_RS05710 or PSJM300_RS12415 | -
Hydrolysis of Glycyl-L-tyrosine | Glycyl-L-tyrosine + Water ⇌ Glycine + L-tyrosine | cytoplasm | 3.4.11.23 | PSJM300_RS14075 or PSJM300_RS05710 or PSJM300_RS12415 | -
Gly-Cys aminopeptidase | Gly-Cys + Water → L-cysteine + Glycine | cytoplasm | - | PSJM300_RS14075 or PSJM300_RS05710 or PSJM300_RS12415 | -

Genes: PSJM300_RS14075, PSJM300_RS05710, PSJM300_RS12415

Subsystem: Peptide metabolism